One subsystem of bin72.mdl (vicru93/Community-scale-metabolic-modelling-in-AD), a genome-scale metabolic model of an organism or community that the file does not name: 14 reactions and 17 genes.
The model file names no subsystems; reactions are grouped by the subsystem or pathway that their identifiers have in BiGG, VMH, KEGG or MetaCyc, so a group may be only a fragment of its pathway.

reaction | equation | compartment | EC | gene rule | PMID
L-aspartate-4-semialdehyde hydro-lyase [adding pyruvate and cyclizing; (2S,4S)-4-hydroxy-2,3,4,5-tetrahydrodipicolinate-forming] | Pyruvate + L-Aspartate4-semialdehyde → H2O + H+ + (2S,4S)-4-Hydroxy-2,3,4,5-tetrahydrodipicolinate | cytosol | 4.3.3.7 | bin72.fa_assembly.RAST.CDS.268 and bin72.fa_assembly.RAST.CDS.268_mRNA | -
2,3,4,5-tetrahydrodipicolinate:NADP+ 4-oxidoreductase | H2O + NADP + tetrahydrodipicolinate ⇌ NADPH + H+ + (2S,4S)-4-Hydroxy-2,3,4,5-tetrahydrodipicolinate | cytosol | - | bin72.fa_assembly.RAST.CDS.399_mRNA and bin72.fa_assembly.RAST.CDS.399 | -
2,3,4,5-tetrahydrodipicolinate:NAD+ 4-oxidoreductase | H2O + NAD + tetrahydrodipicolinate ⇌ NADH + H+ + (2S,4S)-4-Hydroxy-2,3,4,5-tetrahydrodipicolinate | cytosol | 1.17.1.8 | bin72.fa_assembly.RAST.CDS.399_mRNA and bin72.fa_assembly.RAST.CDS.399 | -
LL-2,6-Diaminoheptanedioate 2-epimerase | LL-2,6-Diaminopimelate ⇌ meso-2,6-Diaminopimelate | cytosol | 5.1.1.7 | bin72.fa_assembly.RAST.CDS.1877_mRNA and bin72.fa_assembly.RAST.CDS.1877 | -
UDP-N-acetylmuramoyl-L-alanyl-D-glutamate:(L)-meso-2,6-diaminoheptanedioate gamma-ligase (ADP-forming) | ATP + meso-2,6-Diaminopimelate + UDP-N-acetylmuramoyl-L-alanyl-D-glutamate → ADP + Phosphate + H+ + UDP-N-acetylmuramoyl-L-alanyl-D-gamma-glutamyl-meso-2-6-diaminopimelate | cytosol | 6.3.2.13 | bin72.fa_assembly.RAST.CDS.548_mRNA and bin72.fa_assembly.RAST.CDS.548 | -
UDP-N-acetylmuramoyl-L-alanyl-D-glutamyl-meso-2,6-diaminoheptanedioate:D-alanyl-D-alanine ligase(ADP-forming) | ATP + Ala-Ala + UDP-N-acetylmuramoyl-L-alanyl-D-gamma-glutamyl-meso-2-6-diaminopimelate → ADP + Phosphate + H+ + UDP-N-acetylmuramoyl-L-alanyl-D-glutamyl-6-carboxy-L-lysyl-D-alanyl- D-alanine | cytosol | 6.3.2.15, 6.3.2.10 | bin72.fa_assembly.RAST.CDS.1587 and bin72.fa_assembly.RAST.CDS.1274 and bin72.fa_assembly.RAST.CDS.1587_mRNA | -
meso-2,6-diaminoheptanedioate:NADP+ oxidoreductase (deaminating) | H2O + NADP + meso-2,6-Diaminopimelate ⇌ NADPH + NH3 + H+ + L-2-Amino-6-oxopimelate | cytosol | 1.4.1.16 | bin72.fa_assembly.RAST.CDS.489 and bin72.fa_assembly.RAST.CDS.489_mRNA | -
rxn03012 | L-2-Amino-6-oxopimelate → H2O + H+ + tetrahydrodipicolinate | cytosol | 3.5.99.- | - | -
2,3,4,5-Tetrahydrodipicolinate:NADP+ oxidoreductase | NADP + tetrahydrodipicolinate ⇌ NADPH + H+ + Dihydrodipicolinate | cytosol | 1.3.1.26 | bin72.fa_assembly.RAST.CDS.399_mRNA and bin72.fa_assembly.RAST.CDS.399 | -
Acetyl-CoA:L-2,3,4,5-tetrahydrodipicolinate N2-acetyltransferase | H2O + Acetyl-CoA + tetrahydrodipicolinate → CoA + L-2-Acetamido-6-oxopimelate | cytosol | 2.3.1.89 | - | -
Acetyl-L,L-diaminopimelate aminotransferase | L-2-Acetamido-6-oxopimelate + L-Glutamate → N-acetyl-LL-2,6-diaminopimelate + 2-Oxoglutarate | cytosol | 2.6.1.- | - | -
LL-2,6-diaminoheptanedioate:2-oxoglutarate aminotransferase | 2-Oxoglutarate + LL-2,6-Diaminopimelate → H2O + L-Glutamate + H+ + tetrahydrodipicolinate | cytosol | 2.6.1.83 | bin72.fa_assembly.RAST.CDS.1876 and bin72.fa_assembly.RAST.CDS.1876_mRNA | -
N6-Acetyl-LL-2,6-diaminoheptanedioate amidohydrolase | H2O + N-acetyl-LL-2,6-diaminopimelate → Acetate + LL-2,6-Diaminopimelate | cytosol | 3.5.1.47 | - | -
meso-2,6-diaminoheptanedioate carboxy-lyase (L-lysine-forming) | H+ + meso-2,6-Diaminopimelate → CO2 + L-Lysine | cytosol | 4.1.1.20 | bin72.fa_assembly.RAST.CDS.1279_mRNA and bin72.fa_assembly.RAST.CDS.1279 | -

Genes: bin72.fa_assembly.RAST.CDS.1877_mRNA, bin72.fa_assembly.RAST.CDS.1877, bin72.fa_assembly.RAST.CDS.548_mRNA, bin72.fa_assembly.RAST.CDS.548, bin72.fa_assembly.RAST.CDS.489, bin72.fa_assembly.RAST.CDS.489_mRNA, bin72.fa_assembly.RAST.CDS.1279_mRNA, bin72.fa_assembly.RAST.CDS.1279, bin72.fa_assembly.RAST.CDS.1876, bin72.fa_assembly.RAST.CDS.1876_mRNA, bin72.fa_assembly.RAST.CDS.1587, bin72.fa_assembly.RAST.CDS.1274, bin72.fa_assembly.RAST.CDS.1587_mRNA, bin72.fa_assembly.RAST.CDS.399_mRNA, bin72.fa_assembly.RAST.CDS.399, bin72.fa_assembly.RAST.CDS.268, bin72.fa_assembly.RAST.CDS.268_mRNA

Subsystem: Lysine biosynthesis